# Cardiolipin Biosynthesis CL(a-13:0/a-21:0/a-15:0/i-17:0)[rac] (SMP0423211)

Organism: Mus musculus
Category: Metabolite Pathway / Metabolic

## Description
Cardiolipin (CL) is an important component of the inner mitochondrial membrane where it constitutes about 20% of the total lipid composition. It is essential for the optimal function of numerous enzymes that are involved in mitochondrial energy metabolism (Wikipedia). Cardiolipin biosynthesis occurs mainly in the mitochondria, but there also exists an alternative synthesis route for CDP-diacylglycerol that takes place in the endoplasmic reticulum. This second route may supplement this pathway. All membrane-localized enzymes are coloured dark green in the image. First, dihydroxyacetone phosphate (or glycerone phosphate) from glycolysis is used by the cytosolic enzyme glycerol-3-phosphate dehydrogenase [NAD(+)] to synthesize sn-glycerol 3-phosphate. Second, the mitochondrial outer membrane enzyme glycerol-3-phosphate acyltransferase esterifies an acyl-group to the sn-1 position of sn-glycerol 3-phosphate to form 1-acyl-sn-glycerol 3-phosphate (lysophosphatidic acid or LPA). Third, the enzyme 1-acyl-sn-glycerol-3-phosphate acyltransferase converts LPA into phosphatidic acid (PA or 1,2-diacyl-sn-glycerol 3-phosphate) by esterifying an acyl-group to the sn-2 position of the glycerol backbone. PA is then transferred to the inner mitochondrial membrane to continue cardiolipin synthesis. Fourth, magnesium-dependent phosphatidate cytidylyltransferase catalyzes the conversion of PA into CDP-diacylglycerol. Fifth, CDP-diacylglycerol--glycerol-3-phosphate 3-phosphatidyltransferase synthesizes phosphatidylglycerophosphate (PGP). Sixth, phosphatidylglycerophosphatase and protein-tyrosine phosphatase dephosphorylates PGP to form phosphatidylglycerol (PG). Last, cardiolipin synthase catalyzes the synthesis of cardiolipin by transferring a phosphatidyl group from a second CDP-diacylglycerol to PG. It requires a divalent metal cation cofactor.

## Reactions among these elements
1. Dihydroxyacetone phosphate + NADH => Glycerol 3-phosphate + NAD; catalysed by Glycerol-3-phosphate dehydrogenase [NAD(+)], cytoplasmic (Gpd1)
2. Anteisotridecanoyl-CoA + Glycerol 3-phosphate => Coenzyme A + LysoPA(a-13:0/0:0); catalysed by Glycerol-3-phosphate acyltransferase
3. LysoPA(a-13:0/0:0) + Anteisoheneicosanoyl-CoA => PA(a-13:0/a-21:0) + Coenzyme A; catalysed by 1-Acyl-sn-glycerol-3-phosphate acyltransferase epsilon
4. Cytidine triphosphate + PA(a-13:0/a-21:0) => Pyrophosphate + CDP-DG(a-13:0/a-21:0); catalysed by Phosphatidate cytidylyltransferase 2
5. CDP-DG(a-13:0/a-21:0) + Glycerol 3-phosphate => PGP(a-13:0/a-21:0) + Cytidine monophosphate; catalysed by CDP-diacylglycerol--glycerol-3-phosphate 3-phosphatidyltransferase, mitochondrial

## Proteins
Glycerol-3-phosphate dehydrogenase [NAD(+)], cytoplasmic (Gpd1, P13707); Glycerol-3-phosphate dehydrogenase [NAD(+)], cytoplasmic (Gpd1, Q5DTS5); 1-Acyl-sn-glycerol-3-phosphate acyltransferase epsilon (Agpat5, Q9D1E8); 1-acyl-sn-glycerol-3-phosphate acyltransferase epsilon (Agpat5, Q8CGN6); Phosphatidate cytidylyltransferase 2 (Cds2, Q99L43); Phosphatidate cytidylyltransferase 2 (Cds2, Q6NSU1); CDP-diacylglycerol--glycerol-3-phosphate 3-phosphatidyltransferase, mitochondrial (Pgs1, Q8BHF7); CDP-diacylglycerol--glycerol-3-phosphate 3-phosphatidyltransferase, mitochondrial (Pgs1, Q8R4R7); Phosphatidylglycerophosphatase and protein-tyrosine phosphatase 1 (Ptpmt1, Q66GT5); Phosphatidylglycerophosphatase and protein-tyrosine phosphatase 1 (Ptpmt1, Q9D622); Glycerol-3-phosphate acyltransferase; Cardiolipin synthase

## Genes in the diagram
Gpam, Crls1

## Metabolites
Anteisoheneicosanoyl-CoA; Anteisotridecanoyl-CoA; CDP-DG(a-13:0/a-21:0); CDP-DG(a-15:0/i-17:0); Coenzyme A; Cytidine monophosphate; Cytidine triphosphate; Dihydroxyacetone phosphate; Glycerol 3-phosphate; Hydrogen Ion; LysoPA(a-13:0/0:0); NAD; NADH; PA(a-13:0/a-21:0); PG(16:0/16:0); PGP(a-13:0/a-21:0); Phosphate; Pyrophosphate; Water

## References
PMID 3027100, PMID 3755721, PMID 3015943, PMID 1721057, PMID 16682971, PMID 16141072